Path2Models BMID000000141193: Sulfur metabolism
Organism: Capnocytophaga ochracea (strain ATCC 27872 / DSM 7271 / JCM 12966 / VPI 2845)
10 reactions and 11 genes.
The model assigns no subsystems; reactions are grouped by the KEGG pathway of their KEGG reaction, so a group may be only a fragment of its pathway. Arrows are two-way because the pipeline did not curate directions.

1. O3-acetyl-L-serine:hydrogen-sulfide 2-amino-2-carboxyethyltransferase (MNXR30965_i), EC 2.5.1.47, 2.5.1.49, 2.5.1.65, 4.2.99.8
   acetate + L-cysteine zwitterion <=> O-acetyl-L-serine zwitterion + hydrogen sulfide  (intracellular)
   Genes: cysK or MetaCyc_GH5D_1871_MONOMER

2. acetyl-CoA:L-serine O-acetyltransferase (MNXR4808_i), EC 2.3.1.30
   CoA + O-acetyl-L-serine zwitterion <=> acetyl-CoA(4-) + L-serine  (intracellular)
   Genes: COCH_RS09160 or MetaCyc_GH5D_1870_MONOMER

3. hydrogen-sulfide:NADP+ oxidoreductase (MNXR32737_i), EC 1.8.1.2, 1.8.2.2
   3 H2O + 3 NADP(+) + hydrogen sulfide <=> 3 H(+) + 3 NADPH + HSO(3)(-)  (intracellular)
   Genes: COCH_RS05605

4. adenosine 3',5'-bisphosphate,sulfite:oxidized-thioredoxin oxidoreductase (3'-phosphoadenosine-5'-phosphosulfate -forming) (MNXR4102_i), EC 1.8.4.8
   H(+) + thioredoxin disulfide + adenosine 3',5'-bisphosphate + HSO(3)(-) <=> thioredoxin + 3'-phosphoadenosine-5'-phosphosulfate  (intracellular)
   Genes: COCH_RS06160 or MetaCyc_GH5D_1255_MONOMER

5. ATP:adenylylsulfate 3'-phosphotransferase (MNXR513_i), EC 2.7.1.25
   H(+) + 3'-phosphoadenosine-5'-phosphosulfate + ADP <=> adenosine 5'-phosphosulfate + ATP  (intracellular)
   Genes: MetaCyc_GH5D_1529_MONOMER

6. ATP:sulfate adenylyltransferase (MNXR4764_i), EC 2.7.7.4
   H(+) + ATP + sulfate <=> diphosphate(3-) + adenosine 5'-phosphosulfate  (intracellular)
   Genes: cysD or COCH_RS07480 or MetaCyc_GH5D_820_MONOMER or MetaCyc_GH5D_1529_MONOMER

7. ADP:sulfate adenylyltransferase (MNXR4859_i), EC 2.7.7.5
   H(+) + sulfate + ADP <=> adenosine 5'-phosphosulfate + phosphate  (intracellular)
   Genes: cysD or COCH_RS07480

8. Adenylylsulfate sulfohydrolase (MNXR5457_i), EC 3.6.2.1
   H2O + adenosine 5'-phosphosulfate <=> 2 H(+) + AMP + sulfate  (intracellular)
   Genes: cysD or COCH_RS07480

9. Hydrogen-sulfide:ferredoxin oxidoreductase (MNXR56739_i), EC 1.8.7.1
   8 H(+) + 3 reduced ferredoxin + HSO(3)(-) <=> 3 oxidized ferredoxin + 3 H2O + hydrogen sulfide  (intracellular)
   Genes: COCH_RS05605

10. hydrogen-sulfide:acceptor oxidoreductase (MNXR56720_i), EC 1.8.99.1
   3 H2O + hydrogen sulfide + an oxidized electron acceptor <=> 6 H(+) + AH2 + HSO(3)(-)  (intracellular)
   Genes: COCH_RS05605

Genes: cysD, COCH_RS07480, MetaCyc_GH5D_820_MONOMER, MetaCyc_GH5D_1529_MONOMER, cysK, MetaCyc_GH5D_1871_MONOMER, COCH_RS09160, MetaCyc_GH5D_1870_MONOMER, COCH_RS06160, MetaCyc_GH5D_1255_MONOMER, COCH_RS05605